Glutathione metabolism in Burkholderia multivorans
Subsystem of 87883.148 (emmamglass/ProbioticsAndWomensHealth), a genome-scale metabolic model of Burkholderia multivorans. It holds 12 reactions and 23 genes.
The model file names no subsystems; reactions are grouped by the subsystem or pathway that their identifiers have in BiGG, VMH, KEGG or MetaCyc, so a group may be only a fragment of its pathway.
Identifiers like bmk:DM80_3580 are KEGG genes, often of other species, which seem to stand in for this genome's matching genes.

- R-S-Glutathione + H2O ⇌ R-S-Cysteinylglycine + L-Glutamate in the cytosol. (5-Glutamyl)-peptide:amino-acid 5-glutamyltransferase (EC 2.3.2.2), encoded by bmk:DM80_3580 or amd:AMED_0106 or bmul:NP80_2808 or bmul:NP80_5392 or hpaz:K756_11830 or bmul:NP80_2997.
- H2O + GSH ⇌ L-Glutamate + Cys-Gly in the cytosol. Glutathione Gamma-Glutamylaminopeptidase (EC 2.3.2.2, 3.4.19.13), encoded by bmk:DM80_3580 or amd:AMED_0106 or bmul:NP80_2808 or bmul:NP80_5392 or hpaz:K756_11830 or bmul:NP80_2997.
- ATP + L-Glutamate + L-Cysteine → gamma-Glutamylcysteine + ADP + Phosphate + H+ in the cytosol. Gamma-Glutamylcysteine Synthetase (EC 6.3.2.2), encoded by bmul:NP80_2980 or fal:FRAAL4489 or bmul:NP80_199 or mnv:MNVI_19510 or bmul:NP80_123.
- ATP + Glycine + gamma-Glutamylcysteine → ADP + Phosphate + GSH + H+ in the cytosol. Glutathione Synthase (EC 6.3.2.3), encoded by bmul:NP80_2979.
- L-Amino acid + GSH ⇌ (5-L-Glutamyl)-L-amino acid + Cys-Gly in the cytosol. Glutathione:L-Amino-Acid 5-Glutamyltransferase (EC 2.3.2.2), encoded by bmk:DM80_3580 or amd:AMED_0106 or bmul:NP80_2808 or bmul:NP80_5392 or hpaz:K756_11830 or bmul:NP80_2997.
- H2O + Cys-Gly ⇌ Glycine + L-Cysteine in the cytosol. L-cysteinylglycine dipeptidase (EC 3.4.11.1, 3.4.11.2, 3.4.11.23), encoded by bmul:NP80_2610 or bmul:NP80_1112 or bmul:NP80_527.
- H2O + R-S-Cysteinylglycine ⇌ R-S-Alanine + Glycine in the cytosol. Cytosol Aminopeptidase (EC 3.4.11.1, 3.4.11.2, 3.4.11.23), encoded by bmul:NP80_2610 or bmul:NP80_1112 or bmul:NP80_527.
- Oxidized glutathione + NADPH + H+ ⇌ NADP + 2 GSH in the cytosol. Glutathione Reductase (Nadph) (EC 1.6.4.2, 1.8.1.7), encoded by mzh:Mzhil_1631 or bmul:NP80_3124.
- H2O2 + 2 GSH → 2 H2O + Oxidized glutathione in the cytosol. GLUTATHIONE PEROXIDASE 6 (EC 1.11.1.9), encoded by bmj:BMULJ_02005.
- 5-Oxoproline + 2 H2O + ATP ⇌ ADP + Phosphate + L-Glutamate + H+ in the cytosol. 5-OXOPROLINASE-(ATP-HYDROLYSING)-RXN (EC 3.5.2.9), encoded by bmul:NP80_3594.
- Cadaverine + S-Adenosylmethioninamine ⇌ Aminopropylcadaverine + H+ + 5-Methylthioadenosine in the cytosol. S-adenosylmethioninamine:cadaverine 3-aminopropyltransferase (EC 2.5.1.16), encoded by bmu:Bmul_2749 or cti:RALTA_A2142.
- NADP + Isocitrate → NADPH + CO2 + 2-Oxoglutarate in the cytosol. Isocitrate Dehydrogenase (Nadp+) (EC 1.1.1.42), encoded by bmj:BMULJ_02490 or bmul:NP80_2668.